D-Glutamine and D-glutamate metabolism in Peptoniphilus lacydonensis
Subsystem of 1673725.3 (emmamglass/ProbioticsAndWomensHealth), a genome-scale metabolic model of Peptoniphilus lacydonensis. It holds 4 reactions and 6 genes.
The model file names no subsystems; reactions are grouped by the subsystem or pathway that their identifiers have in BiGG, VMH, KEGG or MetaCyc, so a group may be only a fragment of its pathway.
The model names genes by KEGG entries, such as ccoh:SAMEA4530647_0266. These are probably homologs, not this organism's own genes.

reaction | equation | compartment | EC | gene rule | PMID
rxn00193_c: Glutamate Racemase | L-Glutamate <-> D-Glutamate | cytosol | 5.1.1.3 | ccoh:SAMEA4530647_0266 or ped:ING2D1G_1376 or phar:NCTC13077_01288 | -
rxn02008_c: UDP-N-acetylmuramoyl-L-alanine:D-glutamate ligase(ADP-forming) | UDP-N-acetylmuramoyl-L-alanine + ATP + D-Glutamate -> UDP-N-acetylmuramoyl-L-alanyl-D-glutamate + ADP + Phosphate + H+ | cytosol | 6.3.2.9 | phar:NCTC13077_00746 | -
rxn01153_c: D-Glutamine amidohydrolase | D-Glutamine + H2O -> NH3 + D-Glutamate | cytosol | 3.5.1.2, 3.5.1.35, 3.5.1.38 | phar:NCTC13077_01579 | -
rxn02286_c: UDP-N-acetylmuramate:L-alanine ligase (ADP-forming) | ATP + L-Alanine + UDP-MurNAc -> UDP-N-acetylmuramoyl-L-alanine + ADP + Phosphate + H+ | cytosol | 6.3.2.8 | phar:NCTC13077_00691 | -